PWY66-4, PWY66-5 in an organism or community that the file does not name
Subsystem of Generated from BioCyc Pathway/Genome Database (bernardnguyen/RetSynth), a genome-scale metabolic model of an organism or community that the file does not name. It holds 3 reactions and 7 genes.

- 5alpha-cholesta-7,24-dien-3beta-ol + 2 a ferrocytochrome b5 + oxygen + 2 H+ => 7-dehydrodesmosterol + 2 a ferricytochrome b5 + 2 H2O in the CCO-CYTOSOL. RXN-11887 (EC 1.14.19.20), encoded by (HS03271) or (AT3G02580).
- 7-dehydrodesmosterol + NADPH + H+ => desmosterol + NADP+ in the CCO-CYTOSOL. RXN66-27 (EC 1.3.1.21), encoded by (HS10588) or (AT1G50430).
- H+ + desmosterol + NADPH => cholesterol + NADP+ in the CCO-CYTOSOL. rxn01063 (EC 1.3.1.72), encoded by (G-17818) or (HS03985) or (AT3G19820).

Genes: G-17818, HS03985, AT3G19820, HS10588, AT1G50430, HS03271, AT3G02580